AGORA2 Pseudomonas stutzeri T13: Beta-alanine metabolism
Organism: Pseudomonas stutzeri T13
5 reactions and 7 genes.
Reactions are grouped by the subsystem they have in other AGORA2 strains.

1. Aminobutyraldehyde Dehydrogenase, EC 1.2.1.-, 1.2.1.19, 1.2.1.3
   4-Aminobutanal + H2O + NAD+ => 4-Aminobutanoate + 2 H+ + NADH  (cytoplasm)
   Genes: B319_RS0109025 or B319_RS0102860 or B319_RS0119265 or B319_RS0101140

2. 4-Aminobutyraldehyde:nad[c]+ oxidoreductase, EC 1.2.1.3
   4-Aminobutanal + H2O + NADP+ <=> 4-Aminobutanoate + 2 H+ + NADPH  (cytoplasm)
   Genes: B319_RS0101140 or B319_RS0119265 or B319_RS0102860 or B319_RS0109025

3. Aspartate 1-Decarboxylase, EC 4.1.1.11, 4.1.1.15
   L-aspartate + H+ => beta-alanine + CO2  (cytoplasm)
   Genes: 1210443.6.3079.peg

4. B-alanine-pyruvate aminotransferase, EC 2.6.1.18
   beta-alanine + Pyruvate <=> L-alanine + 3-oxopropanoate  (cytoplasm)
   Genes: B319_RS0119260 or B319_RS0119365

5. Beta-Aminopropion Aldehyde:NAD+ Oxidoreductase
   beta-Aminopropion aldehyde + H2O + NAD+ => beta-alanine + 2 H+ + NADH  (cytoplasm)
   Genes: B319_RS0102860 or B319_RS0109025 or B319_RS0119265 or B319_RS0101140

Genes: B319_RS0109025, B319_RS0102860, B319_RS0119265, B319_RS0101140, B319_RS0119260, B319_RS0119365, 1210443.6.3079.peg